One subsystem of AGORA2 Bacillus cereus MSX A12, a genome-scale metabolic model of Bacillus cereus MSX A12, version 2.01: 7 reactions and 13 genes.

reaction | equation | compartment | EC | gene rule | PMID
S-adenosyl-L-methionine:dTDP-3-amino-3,4,6-trideoxy-alpha-D-glucopyranose 3-N,N-dimethyltransferase | 2 S-Adenosyl-L-methionine + dTDP-3-amino-3,4,6-trideoxy-alpha-D-glucose <-> 2 S-Adenosyl-L-homocysteine + dTDP-alpha-D-desosamine + 2 H+ | cytosol | - | II7_RS14980 or WP_000428846.1 | -
S-adenosyl-L-methionine:dTDP-4-oxo-2,6-dideoxy-L-mannose methyltransferase | S-Adenosyl-L-methionine + dTDP-4-oxo-2,6-dideoxy-L-mannose <-> S-Adenosyl-L-homocysteine + dTDP-3-methyl-4-oxo-2,6-dideoxy-L-glucose + H+ | cytosol | - | WP_000428846.1 or II7_RS14980 | -
CDP-3,6-dideoxy-D-glucose 2-epimerase | CDP-3,6-dideoxy-D-glucose <-> CDP-3,6-dideoxy-D-mannose | cytosol | - | II7_RS28625 or WP_000140134.1 or II7_RS26215 or WP_000734425.1 | -
ADP:glucose-1-phosphate adenylyltransferase | ADP + D-Glucose 1-phosphate + H+ <-> ADP alpha-D-glucoside(2-) + phosphate | cytosol | - | WP_000108788.1 | -
Glucose-1-Phosphate Thymidylyltransferase | dTTP + D-Glucose 1-phosphate + H+ -> dTDP-glucose(2-) + Diphosphate | cytosol | 2.7.7.24 | II7_RS14950 | -
DTDPglucose 4, 6-Dehydratase | dTDP-glucose(2-) -> dTDP-4-dehydro-6-deoxy-alpha-D-glucose(2-) + H2O | cytosol | 4.2.1.46 | WP_001024158.1 or II7_RS18570 or II7_RS14940 | -
ATP:D-ribose-5-phosphate 1-phosphotransferase | ATP + alpha-D-Ribose 5-phosphate <-> ADP + H+ + D-Ribose 1,5-bisphosphate | cytosol | - | WP_000280862.1 or II7_RS25890 | -

Genes: II7_RS14980, WP_000428846.1, II7_RS28625, WP_000140134.1, II7_RS26215, WP_000734425.1, WP_000108788.1, II7_RS14950, WP_000280862.1, II7_RS25890, WP_001024158.1, II7_RS18570, II7_RS14940

Subsystem: Nucleotide sugar metabolism